Path2Models BMID000000142089: Fatty acid degradation
Organism: Xylella fastidiosa (strain GB514)
1 reaction and 1 gene.
The model assigns no subsystems; reactions are grouped by the KEGG pathway of their KEGG reaction, so a group may be only a fragment of its pathway. Arrows are two-way because the pipeline did not curate directions.

reaction | equation | compartment | EC | gene rule | PMID
Palmitate:CoA ligase (AMP-forming) | diphosphate(3-) + AMP + palmitoyl-CoA ⇌ palmitate + CoA + ATP | intracellular | 6.2.1.12, 6.2.1.3 | XFLM_06485 | -